Reactions with no subsystem in Pseudomonas aeruginosa UCBPP-PA14
Subsystem of iPau21_Payne2021 (morganskim2/GEMCM_2026), a genome-scale metabolic model of Pseudomonas aeruginosa UCBPP-PA14. It holds 50 reactions and 82 genes.

1. fatty acid oxidation (Butanoyl-CoA ) (rxn10074)
   H2O + NAD + FAD + Butyryl-CoA <-> NADH + H+ + Acetoacetyl-CoA + FADH2  (default)

2. Butanoyl-CoA:acetoacetate CoA-transferase (rxn00994), EC 2.8.3.8
   Butyryl-CoA + Acetoacetate <-> Butyrate + Acetoacetyl-CoA  (default)
   Note: *DDP 8/11/20 BLASTn showed significant evidence, added as part of butryate metabolism. No gene name but position 3446881 to 3447254.

3. Butanoyl-CoA:acetate CoA-transferase (rxn00875), EC 2.8.3.8
   Acetate + Butyryl-CoA <-> Acetyl-CoA + Butyrate  (default)
   Note: *DDP 8/11/20 BLASTn showed significant evidence, added as part of butryate metabolism. No gene name but position 3446881 to 3447254.

4. Acetyl-CoA:acetyl-CoA C-acetyltransferase (rxn00178), EC 2.3.1.9
   2 Acetyl-CoA -> CoA + Acetoacetyl-CoA  (default)
   Genes: PA14_13090 or paaJ [PA14_17880] or PA14_31530 or atoB [PA14_38630] or PA14_42090 or PA14_63250
   Note: *DDP 6/23/20 Making irreversible to fix L-valine and acetoacetate growth predictions *LJD 1/21/20 - Adding this reaction allows growth on L-lysine. For now including all six genes associated with this enzyme in an or statement for lack of more information

5. BKACE CoA transferase (rLD01726)
   3-Dehydrocarnitine + Acetyl-CoA <-> Acetoacetate + BET-CoA + H+  (default)
   Note: LJD 2/3/20 - Found literature evidence and evidence from putida model that Pseudomonas can convert 3-dehydrocarnitine to BET. Putida model has an extra intermediate reaction going from 3-dhc -> 3-dhc-coA -> bet-coA -> bet. Bastard et al 2014 (Nat Chem Biology) show PAO1 can go from 3-dhc -> bet-coA -> bet, which is what I included. These reactions do lack enzymatic and genetic evidence from that paper. Consider shifting to putida approach

6. BET thiolase (rLD01727)
   BET-CoA + H2O <-> BET + CoA  (default)
   Note: LJD 2/3/20 - Found literature evidence and evidence from putida model that Pseudomonas can convert 3-dehydrocarnitine to BET. Putida model has an extra intermediate reaction going from 3-dhc -> 3-dhc-coA -> bet-coA -> bet. Bastard et al 2014 (Nat Chem Biology) show PAO1 can go from 3-dhc -> bet-coA -> bet, which is what I included. These reactions do lack enzymatic and genetic evidence from that paper. Consider shifting to putida approach

7. O-Succinylbenzoate:CoA ligase (AMP-forming) (rxn02831), EC 6.2.1.26
   ATP + CoA + H+ + Succinylbenzoate -> PPi + AMP + Succinylbenzoyl-CoA  (default)
   Genes: PA14_43610 or PA14_13110 or PA14_48600 or PA14_14060 or PA14_31470 or PA14_09660 or PA14_35940 or fadD1 [PA14_21370] or fadD2 [PA14_21340]
   Note: *JAB 12/08/14 - added a gene dupe for PA4198 in PA14

8. malonate decarboxylase (rxn12206), EC 4.1.1.88, 4.1.1.89
   H+ + Malonate -> CO2 + Acetate  (default)
   Genes: mdcA [PA14_02550] and mdcC [PA14_02570] and mdcD [PA14_02580] and mdcE [PA14_02590]

9. Enoyl-CoA hydratase (rxn06216), EC 4.2.1.-, 4.2.1.134, 4.2.1.17
   (S)-3-Hydroxyacyl-CoA <-> H2O + trans-2-Enoyl-CoA  (default)
   Genes: foaA [PA14_25080] or fadB [PA14_42080]

10. Catalase (rxn00006), EC 1.11.1.6
   2 H2O2 -> 2 H2O + O2  (default)
   Genes: katA [PA14_09150] or katB [PA14_61040] or katE [PA14_36810]
   Note: *JAB 04/02/14 - closure prevents anaerobic O2 generation, unfortunately not biologically accurate Closed in the default model.

11. Superoxide dismutase (rxn00206), EC 1.15.1.1
   2 O2- -> O2 + H2O2  (default)
   Genes: sodB [PA14_56780] or sodM [PA14_58000]

12. carboxyphosphonoenolpyruvate phosphonomutase (rxn13819), EC 2.7.8.23
   Carboxyphosphonoenolpyruvate + 0.5 H2 <-> CO2 + (Hydroxyphosphinyl)pyruvate  (default)
   Genes: prpB [PA14_53940]

13. arsenate reductase (rxn13810), EC 1.20.4.1
   Arsenate + glutaredoxin (reduced) <-> Arsenite + Glutaredoxin disulfide  (default)
   Genes: PA14_51980

14. S-adenosylmethione:2-demethylmenaquinone methyltransferase (rxn06831), EC 2.1.1.163
   S-Adenosyl-L-methionine + 2dmmq7 -> S-Adenosyl-homocysteine + mql7 + H+  (default)
   Genes: menG [PA14_41640]

15. N-acetylmuramoyl-L-alanine amidase (rxn02875), EC 3.5.1.28
   H2O + N-Acetylmuramoyl-Ala <-> L-Alanine + N-Acetyl-D-muramoate  (default)
   Genes: amiB [PA14_65370]

16. L-Alanine:3-oxopropanoate aminotransferase (rxn02925), EC 2.6.1.18
   L-Alanine + 3-Oxo-2-methylpropanoate <-> Pyruvate + L-3-Amino-isobutyrate  (default)
   Genes: aptA [PA14_01620] or PA14_70160
   Note: LJD 2/6/20 - Added based on Kegg and Pseudomonas db evidence for partial valine degradation; directionality from SEED

17. protein_rxn
   0.037574 L-Cysteine + 0.055748 L-Tryptophan + 0.076901 L-Methionine + 0.081188 L-Histidine + 0.094418 L-Tyrosine + 0.098829 L-Asparagine + 0.10776 L-Lysine + 0.13212 L-Phenylalanine + 0.15583 L-Isoleucine + 0.15734 L-Threonine + 0.16033 L-Glutamine + 0.18965 L-Proline + 0.19864 L-Aspartate + 0.20723 L-Serine + 0.22687 L-Glutamate + 0.25557 L-Valine + 0.28443 L-Arginine + 0.31256 Glycine + 0.43461 L-Alanine + 0.46321 L-Leucine -> Protein  (default)
   Note: *DDP 11/17/20 - added to bin metabolites to protein required for growth

18. carbamate hydro-lyase (rxn05064), EC 4.2.1.104
   2 H+ + Carbamate -> CO2 + NH3  (default)
   Note: *DDP 8/12/20 removed SPONTANEOUS GPR *ASB 12/08/14 - changed gene name

19. delta-aminovalerate synthesis (rxn13921)
   2 H2O + Piperideine <-> delta-aminovalerate + H+  (default)

20. L-glutamate 5-semialdehyde dehydratase (spontaneous) (rxn02374)
   L-Glutamate5-semialdehyde -> H2O + H+ + 1-Pyrroline-5-carboxylate  (default)

21. NH4OH dissociation (rxn10772)
   H+ + NH4OH -> H2O + NH3  (default)
   Note: *JAB 04/05/14 - changed to forward only... seems more thermodynamically appropriate, may correct growth dependence on NH3

22. unknown enzyme (rxn13796)
   H2O + beta-hydroxydecanoyl-beta-hydroxydecanoyl-S-CoA <-> CoA + 3-hydroxydecanoyl-3-hydroxydecanoate  (default)

23. ATP maintenance requirement (ATPM), EC 3.6.4.9
   H2O + ATP -> ADP + Phosphate + H+  (default)

24. N-Acetyl-L-glutamate-ABC transport (rLD05146), EC 7.4.2.1
   H2O + ATP + N-Acetyl-L-glutamate -> H+ + N-Acetyl-L-glutamate + ADP + Phosphate  (default)
   Genes: gltL [PA14_46950] and gltK [PA14_46930] and gltJ [PA14_46920] and ybeJ [PA14_46910]
   Note: LJD 1/30/20 - From referenced paper, identified ABC transport that should impact entry of N-Acetyl-Glutamic Acid into the cell in PAO1. Found an orthologous PA14 gene for this transporters. Carried over the rest of the genes in the complex from rxn05155. Did not include second complex from rxn05155 because I could not find evidence to support. Ec-code from similar modelSEED reaction rxn05155

25. Na+/N-Acetyl-L-glutamate symport (rLD05298), EC 7.4.2.1
   Na+ (cpd00971_e) + N-Acetyl-L-glutamate (cpd00477_e) <-> N-Acetyl-L-glutamate (cpd00477_c) + Na+ (cpd00971_c)  (default)
   Genes: gltS [PA14_23160]
   Note: LJD 1/30/20 - From referenced paper, identified sodium transport systems that should both impact entry of N-Acetyl-Glutamic Acid into the cell in PAO1. Found an orthologous PA14 gene for this transporters.

26. methionyl aminopeptidase (rxn12634), EC 3.4.11.18
   H2O + gly-glu-L -> L-Glutamate + Glycine  (default)
   Genes: PA14_17050 or PA14_28590
   Note: LJD 1/21/20 - Adding this reaction to the model results in growth on Glycyl-L-Glutamic Acid; PA14_28590 is putative. Assuming OR GPR. KEGG and PDB both support GPR

27. methionyl aminopeptidase (rxn12638), EC 3.4.11.18
   H2O + gly-pro-L -> L-Proline + Glycine  (default)
   Genes: PA14_17050 or PA14_28590
   Note: LJD 1/21/20 - Adding this reaction to the model results in growth on Glycyl-L-Proline; PA14_28590 is putative. Assuming OR GPR. KEGG and PDB both support GPR

28. trans-4-Hydroxy-L-proline 2-epimerase (rxn02360), EC 5.1.1.8
   trans-4-Hydroxy-L-proline <-> cis-4-Hydroxy-D-proline  (default)
   Genes: PA14_47840
   Note: LJD 1/31/20 - Found literature evidence of catabolism of trans-4-hydroxy-l-proline and addressing biolog need. Added 4 reactions to get from this carbon source to 2-oxoglutarate. Genes are PA14 orthologs from reference

29. cis-4-Hydroxy-D-proline:FAD oxidoreductase (rLD02946), EC 1.5.99.-
   cis-4-Hydroxy-D-proline + FAD -> 1-Pyrroline-4-hydroxy-2-carboxylate + H+ + FADH2  (default)
   Genes: PA14_47850 and PA14_47860
   Note: LJD 1/31/20 - Found literature evidence of catabolism of trans-4-hydroxy-l-proline and addressing biolog need. Reaction converting hydroxy-D-proline to 1-pyrroline-4-hydroxy-2-carboxylate has genetic evidence and an enzyme family, but the exact reaction is unknown. Based off of EC 1.5.99.13, created this reaction and used FAD as a proton acceptor. Made irreversible similar to rxn02946 in SEED which has an enzyme without PA14 support and produces hydrogen peroxide

30. 1-Pyrroline-4-hydroxy-2-carboxylate aminohydrolase (decyclizing) (rxn01635), EC 3.5.4.22
   H2O + 1-Pyrroline-4-hydroxy-2-carboxylate + H+ -> NH3 + 2,5-Dioxopentanoate  (default)
   Genes: PA14_48000
   Note: LJD 1/31/20 - Found literature evidence of catabolism of trans-4-hydroxy-l-proline and addressing biolog need. Added 4 reactions to get from this carbon source to 2-oxoglutarate. Genes are PA14 orthologs from reference

31. 2,5-dioxopentanoate:NADP+ 5-oxidoreductase (rxn00196), EC 1.2.1.26
   H2O + NADP + 2,5-Dioxopentanoate <-> NADPH + 2-Oxoglutarate + 2 H+  (default)
   Genes: PA14_48010 or PA14_36050
   Note: LJD 1/31/20 - Found literature evidence of catabolism of trans-4-hydroxy-l-proline and addressing biolog need. Added 4 reactions to get from this carbon source to 2-oxoglutarate. Genes are PA14 orthologs from reference and other genes associated with Ec-code in Kegg

32. Carnitine:NAD+ 3-oxidoreductase (rxn01725), EC 1.1.1.108
   NAD + Carnitine <-> NADH + H+ + 3-Dehydrocarnitine  (default)
   Genes: PA14_71140
   Note: LJD 2/3/20 - Added based on literature evidence

33. dimethylglycine dehydrogenase (rxn12739), EC 1.5.8.4
   H2O + FAD + Dimethylglycine <-> Formaldehyde + Sarcosine + FADH2  (default)
   Genes: PA14_71280 and PA14_71260
   Note: LJD 2/3/20 - Genetic evidence supports conversion of DMG to sarcosine; No enzymatic evidence yet; Unclear what substrates are, so I favored FAD/FADH2 from putida model over O2/H2O2 in existing SEED reactions

34. glycine oxidase, sarcosine (rxn04093), EC 1.4.3.19
   H2O + O2 + Sarcosine -> H2O2 + Glyoxalate + Methanamine  (default)
   Genes: PA14_51040 or PA14_45170 or PA14_39720 or PA14_14010 or PA14_60270 or PA14_44260 or PA14_19770 or PA14_67970 or ordL [PA14_28180] or PA14_06960 or PA14_47850 or PA14_44210 or PA14_19400 or PA14_70100 or hcnC [PA14_36310]

35. 5-Carboxymethyl-2-hydroxymuconate delta2,delta4-2-oxo,delta3-isomerase (rxn03040), EC 5.3.3.10
   5-Carboxymethyl-2-hydroxymuconate <-> 5-Carboxy-2-oxohept-3-enedioate  (default)
   Genes: PA14_10610 or PA14_39100
   Note: LJD 2/5/20 - added kegg pathway for p-hydroxy phenyl acetic acid metabolism and associated GPRs; metacyc says irreversible but SEED said reversible. Sticking with SEED for now; GPR OR relationship

36. 5-Oxopent-3-ene-1,2,5-tricarboxylate carboxy-lyase (rxn03041), EC 4.1.1.68
   H+ + 5-Carboxy-2-oxohept-3-enedioate -> CO2 + 2-Hydroxyhepta-2,4-dienedioate  (default)
   Genes: PA14_10640 or PA14_10650
   Note: LJD 2/5/20 - added kegg pathway for p-hydroxy phenyl acetic acid metabolism and associated GPRs; seed says irreversible; Both genes are hypothetically related to EC 4.1.1.68, but left GPR as an OR relationship because I could not find evidence of them working together in KEGG or the pseudomonas database

37. 2,4-dihydroxyhept-2-enedioate hydro-lyase (rxn04706), EC 4.2.1.-
   H2O + 2-Hydroxyhepta-2,4-dienedioate <-> 2,4-Dihydroxyhept-2-enedioate  (default)
   Genes: PA14_10590
   Note: LJD 2/5/20 - added kegg pathway for p-hydroxy phenyl acetic acid metabolism and associated GPRs; seed says reversible

38. 2,4-dihydroxyhept-2-ene-1,7-dioic acid aldolase (rxn01203), EC 4.1.2.52
   2,4-Dihydroxyhept-2-enedioate -> 4-Oxobutanoate + Pyruvate  (default)
   Genes: PA14_10570
   Note: LJD 2/5/20 - added kegg pathway for p-hydroxy phenyl acetic acid metabolism and associated GPRs; metacyc says reversible while seed has it written as irreversible and flipped; kept with seed and note bounds reflect the flipping

39. 2-methylpropanoyl-CoA:enzyme N6-(dihydrolipoyl)lysine S-(2-methylpropanoyl)transferase (rxn01925), EC 2.3.1.168
   Dihydrolipoamide + Isobutyryl-CoA <-> CoA + S-(2-Methylpropionyl)-dihydrolipoamide  (default)
   Genes: PA14_35500
   Note: LJD 2/6/20 - Added based on Kegg and Pseudomonas db evidence for partial valine degradation; directionalilty from SEED

40. 2-Methyl-1-hydroxypropyl-ThPP transforming (rxn07431), EC 1.2.4.4
   Lipoamide + 2-Methyl-1-hydroxypropyl-TPP <-> TPP + S-(2-Methylpropionyl)-dihydrolipoamide  (default)
   Genes: PA14_35520 and bkdA1 [PA14_35530]
   Note: LJD 2/6/20 - Added based on Kegg and Pseudomonas db evidence for partial valine degradation; directionalilty from SEED

41. 3-methyl-2-oxobutanoate dehydrogenase (rxn07430), EC 1.2.4.4
   TPP + H+ + 3-Methyl-2-oxobutanoate -> CO2 + 2-Methyl-1-hydroxypropyl-TPP  (default)
   Genes: PA14_35520 and bkdA1 [PA14_35530]
   Note: LJD 2/6/20 - Added based on Kegg and Pseudomonas db evidence for partial valine degradation; directionalilty from SEED

42. isobutyryl-CoA dehydrogenase (rxn01924), EC 1.3.8.1, 1.3.8.7
   FAD + Isobutyryl-CoA <-> FADH2 + Methacrylyl-CoA  (default)
   Genes: PA14_66350 or PA14_31580 or PA14_35970 or PA14_44590 or PA14_49080 or PA14_51120 or PA14_52900 or PA14_66040
   Note: LJD 2/6/20 - Added based on Kegg and Pseudomonas db evidence for partial valine degradation; directionality from SEED; metacyc had irreversible forward

43. (S)-3-Hydroxyisobutyryl-CoA hydro-lyase (rxn02949), EC 4.2.1.17
   H2O + Methacrylyl-CoA <-> (S)-3-Hydroxyisobutyryl-CoA  (default)
   Genes: PA14_19740 or foaA [PA14_25080] or PA14_40980 or PA14_41950 or fadB [PA14_42080]
   Note: LJD 2/6/20 - Added based on Kegg and Pseudomonas db evidence for partial valine degradation; directionalilty from SEED; GPR from Kegg

44. Peptidoglycan subunit synthesis P.putida KT2440 (rxn12751)
   Undecaprenyl-diphospho-N-acetylmuramoyl--N-acetylglucosamine-L-ala-D-glu-meso-2-6-diaminopimeloyl-D-ala-D-ala <-> Bactoprenyl diphosphate + Peptidoglycan polymer (n-1 subunits)  (default)

45. rna_rxn
   0.10137 UMP + 0.10146 AMP + 0.19942 GMP + 0.19949 CMP -> RNA  (default)
   Note: *DDP 11/17/20 - added to bin metabolites to RNA required for growth

46. dna_rxn
   0.015972 dAMP + 0.015972 dTMP + 0.031422 dCMP + 0.031422 dGMP -> DNA  (default)
   Note: *DDP 11/17/20 - added to bin metabolites to DNA required for growth

47. lipid_rxn
   0.00037815 cardiolipin tetraoctadecanoyl + 0.00042166 Phosphatidylglycerol dioctadecanoyl + 0.0020692 phosphatidylethanolamine dioctadecanoyl + 0.0037982 Phosphatidylglycerol dihexadec-9-enoyl + 0.0041649 cardiolipin tetrahexadec-9-enoyl + 0.0078591 cardiolipin tetrahexadecanoyl + 0.011557 Phosphatidylglycerol dioctadec-11-enoyl + 0.011889 cardiolipin tetraoctadec-11-enoyl + 0.012557 Phosphatidylglycerol dihexadecanoyl + 0.020287 phosphatidylethanolamine dihexadec-9enoyl + 0.025523 Pseudomonas aeruginosa Lipid A + 0.047824 phosphatidylethanolamine dihexadecanoyl + 0.068198 phosphatidylethanolamine dioctadec-11-enoyl + 0.00053681 clpn170cyc + 0.00079222 pg170cyc + 0.00097843 clpn190cyc + 0.0013602 pe170cyc + 0.0015844 pg190cyc + 0.0030243 pe190cyc -> Lipid  (default)
   Note: *DDP 11/17/20 - added to bin metabolites to lipid required for growth

48. O2-independent 2-Nonaprenylphenol hydroxylase (rxn_t1)
   H2O + 2-nonaprenylphenol -> 2-nonaprenyl-6-hydroxyphenol + Nitrite  (default)

49. O2-independent 5-demethoxyubiquinol hydroxylyase (rxn_t2)
   H2O + 2-nonaprenyl-3-methyl-6-methoxy-1,4-benzoquinol -> 3-Demethylubiquinol-9 + Nitrite  (default)

50. O2-independent 2-nonaprenyl-6-methoxyphenol hydroxylase (rxn_t3)
   0.5 H2O + 2-nonaprenyl-6-methoxyphenol -> 2-nonaprenyl-6-methoxy-1,4-benzoquinol + 0.5 Nitrite  (default)

Genes: PA14_43610, PA14_13110, PA14_48600, PA14_14060, PA14_31470, PA14_09660, PA14_35940, fadD1, fadD2, mdcA, mdcC, mdcD, mdcE, PA14_51040, PA14_45170, PA14_39720, PA14_14010, PA14_60270, PA14_44260, PA14_19770, PA14_67970, ordL, PA14_06960, PA14_47850, PA14_44210, PA14_19400, PA14_70100, hcnC, foaA, fadB, katA, katB, katE, sodB, sodM, prpB, PA14_51980, menG, amiB, gltL, gltK, gltJ, ybeJ, gltS, PA14_17050, PA14_28590, PA14_47840, PA14_47860, PA14_48000, PA14_48010, PA14_36050, PA14_13090, paaJ, PA14_31530, atoB, PA14_42090, PA14_63250, PA14_71140, PA14_71280, PA14_71260, PA14_10610, PA14_39100, PA14_10640, PA14_10650, PA14_10590, PA14_10570, PA14_35520, bkdA1, PA14_35500, PA14_66350, PA14_31580, PA14_35970, PA14_44590, PA14_49080, PA14_51120, PA14_52900, PA14_66040, PA14_19740, PA14_40980, PA14_41950, aptA, PA14_70160